NparisiiERTm3 (maureencarey/paradigm): Glycerolipid metabolism
Organism: an organism or community that the file does not name
89 reactions and 7 genes.
The model file names no subsystems; reactions are grouped by the subsystem or pathway that their identifiers have in BiGG, VMH, KEGG or MetaCyc, so a group may be only a fragment of its pathway.

reaction | equation | compartment | EC | gene rule | PMID
Glycerol dehydrogenase  NADP dependent | Glycerol + Nicotinamide adenine dinucleotide phosphate -> Dihydroxyacetone + H+ + Nicotinamide adenine dinucleotide phosphate - reduced | cytosol | 1.1.1.156 | NEQG_02593-t26_1-p1 | -
Delta5 desaturase (18:1(9Z)/18:3(5Z,9Z,12Z)) (DGTS) | Diacylglyceryl-N,N,N-trimethylhomoserine (18:1(9Z)/18:2(9Z,12Z)) + 2 Nicotinamide adenine dinucleotide - reduced + O2 -> Diacylglyceryl-N,N,N-trimethylhomoserine (18:1(9Z)/18:3(5Z,9Z,12Z)) + 2 H2O + 2 Nicotinamide adenine dinucleotide | cytosol | - | NEQG_00397-t26_1-p1 | -
Long-chain acyl-CoA synthetase (18:1(11Z)) | ATP + Coenzyme A + Octadecenoate (n-C18:1) -> AMP + (11Z)-octadecenoyl-coa + Diphosphate | cytosol | - | NEQG_01943-t26_1-p1 | -
1-octadec-11-enoyl-sn-glycerol 3-phosphate O-acyltransferase ((11Z)-C18:1) (CoA substrate) | 1-octadec-11-enoyl-sn-glycerol 3-phosphate + (11Z)-octadecenoyl-coa -> Coenzyme A + 1-(11Z)-octadecenoyl,2-(11Z)-octadecenoyl-sn-glycerol 3-phosphate | cytosol | - | NEQG_00363-t26_1-p1 | -
Phospholipid: diacylglycerol acyltransferase (18:1(11Z)) | 1,2-Diacyl-sn-glycerol (1,2-di-(9Z)-octadecenoyl, 18:1(9Z)/18:1(9Z)) + 1-(11Z)-octadecenoyl,2-(11Z)-octadecenoyl-sn-glycerol 3-phosphate -> 1-octadec-11-enoyl-sn-glycerol 3-phosphate + Triacylglycerol (18:1(9Z)/18:1(9Z)/18:1(11Z)) | cytosol | - | NEQG_00900-t26_1-p1 | -
1-octadec-11-enoyl-sn-glycerol 3-phosphate O-acyltransferase (n-C16:0) (CoA substrate) | 1-octadec-11-enoyl-sn-glycerol 3-phosphate + Palmitoyl-CoA (n-C16:0CoA) -> Coenzyme A + 1-(11Z)-octadecenoyl,2-hexadecanoyl-sn-glycerol 3-phosphate | cytosol | - | NEQG_00363-t26_1-p1 | -
Phospholipid: diacylglycerol acyltransferase (16:0) | 1,2-Diacyl-sn-glycerol (1-hexadecanoyl,2-(9Z)-octadecenoyl, 16:0/18:1(9Z)) + 1-(11Z)-octadecenoyl,2-hexadecanoyl-sn-glycerol 3-phosphate -> 1-octadec-11-enoyl-sn-glycerol 3-phosphate + Triacylglycerol (16:0/18:1(9Z)/16:0) | cytosol | - | NEQG_00900-t26_1-p1 | -
1-octadec-11-enoyl-sn-glycerol 3-phosphate O-acyltransferase ((9Z)-C18:1) (CoA substrate) | 1-octadec-11-enoyl-sn-glycerol 3-phosphate + (9Z)-octadecenoyl-coa -> Coenzyme A + 1-(11Z)-octadecenoyl,2-(9Z)-octadecenoyl-sn-glycerol 3-phosphate | cytosol | - | NEQG_00363-t26_1-p1 | -
Phospholipid: diacylglycerol acyltransferase (18:1(9Z)) | 1,2-Diacyl-sn-glycerol (1-hexadecanoyl,2-(9Z)-octadecenoyl, 16:0/18:1(9Z)) + 1-(11Z)-octadecenoyl,2-(9Z)-octadecenoyl-sn-glycerol 3-phosphate -> 1-octadec-11-enoyl-sn-glycerol 3-phosphate + Triacylglycerol (16:0/18:1(9Z)/18:1(9Z)) | cytosol | - | NEQG_00900-t26_1-p1 | -
Phospholipid: diacylglycerol acyltransferase (18:1(9Z)) | 1,2-Diacyl-sn-glycerol (1-octadecanoyl,2-(9Z)-octadecenoyl, 18:0/18:1(9Z)) + 1-(11Z)-octadecenoyl,2-(9Z)-octadecenoyl-sn-glycerol 3-phosphate -> 1-octadec-11-enoyl-sn-glycerol 3-phosphate + Triacylglycerol (18:0/18:1(9Z)/18:1(9Z)) | cytosol | - | NEQG_00900-t26_1-p1 | -
Phospholipid: diacylglycerol acyltransferase (18:1(9Z)) | 1,2-Diacyl-sn-glycerol (1-(11Z)-octadecenoyl,2-(9Z)-octadecenoyl, 18:1(11Z)/18:1(9Z)) + 1-(11Z)-octadecenoyl,2-(9Z)-octadecenoyl-sn-glycerol 3-phosphate -> 1-octadec-11-enoyl-sn-glycerol 3-phosphate + Triacylglycerol (18:1(11Z)/18:1(9Z)/18:1(9Z)) | cytosol | - | NEQG_00900-t26_1-p1 | -
Phospholipid: diacylglycerol acyltransferase (18:1(9Z)) | 1,2-Diacyl-sn-glycerol (1,2-di-(9Z)-octadecenoyl, 18:1(9Z)/18:1(9Z)) + 1-(11Z)-octadecenoyl,2-(9Z)-octadecenoyl-sn-glycerol 3-phosphate -> 1-octadec-11-enoyl-sn-glycerol 3-phosphate + Triacylglycerol (18:1(9Z)/18:1(9Z)/18:1(9Z)) | cytosol | - | NEQG_00900-t26_1-p1 | -
Phospholipid: diacylglycerol acyltransferase (18:1(9Z)) | 1,2-Diacyl-sn-glycerol (1-hexadecanoyl,2-(11Z)-octadecenoyl, 16:0/18:1(11Z)) + 1-(11Z)-octadecenoyl,2-(9Z)-octadecenoyl-sn-glycerol 3-phosphate -> 1-octadec-11-enoyl-sn-glycerol 3-phosphate + Triacylglycerol (16:0/18:1(11Z)/18:1(9Z)) | cytosol | - | NEQG_00900-t26_1-p1 | -
Phospholipid: diacylglycerol acyltransferase (18:1(9Z)) | 1,2-Diacyl-sn-glycerol (1,2-di-(11Z)-octadecenoyl, 18:1(11Z)/18:1(11Z)) + 1-(11Z)-octadecenoyl,2-(9Z)-octadecenoyl-sn-glycerol 3-phosphate -> 1-octadec-11-enoyl-sn-glycerol 3-phosphate + Triacylglycerol (18:1(11Z)/18:1(11Z)/18:1(9Z)) | cytosol | - | NEQG_00900-t26_1-p1 | -
Phospholipid: diacylglycerol acyltransferase (18:1(9Z)) | 1,2-Diacyl-sn-glycerol (1-(9Z)-octadecenoyl,2-(11Z)-octadecenoyl, 18:1(9Z)/18:1(11Z)) + 1-(11Z)-octadecenoyl,2-(9Z)-octadecenoyl-sn-glycerol 3-phosphate -> 1-octadec-11-enoyl-sn-glycerol 3-phosphate + Triacylglycerol (18:1(9Z)/18:1(11Z)/18:1(9Z)) | cytosol | - | NEQG_00900-t26_1-p1 | -
Phospholipid: diacylglycerol acyltransferase (16:0) | 1,2-Diacyl-sn-glycerol (1-(11Z)-octadecenoyl,2-(9Z)-octadecenoyl, 18:1(11Z)/18:1(9Z)) + 1-(11Z)-octadecenoyl,2-hexadecanoyl-sn-glycerol 3-phosphate -> 1-octadec-11-enoyl-sn-glycerol 3-phosphate + Triacylglycerol (18:1(11Z)/18:1(9Z)/16:0) | cytosol | - | NEQG_00900-t26_1-p1 | -
Phospholipid: diacylglycerol acyltransferase (16:0) | 1,2-Diacyl-sn-glycerol (1-(9Z)-octadecenoyl,2-(11Z)-octadecenoyl, 18:1(9Z)/18:1(11Z)) + 1-(11Z)-octadecenoyl,2-hexadecanoyl-sn-glycerol 3-phosphate -> 1-octadec-11-enoyl-sn-glycerol 3-phosphate + Triacylglycerol (18:1(9Z)/18:1(11Z)/16:0) | cytosol | - | NEQG_00900-t26_1-p1 | -
Phospholipid: diacylglycerol acyltransferase (16:0) | 1,2-Diacyl-sn-glycerol (1-hexadecanoyl,2-(11Z)-octadecenoyl, 16:0/18:1(11Z)) + 1-(11Z)-octadecenoyl,2-hexadecanoyl-sn-glycerol 3-phosphate -> 1-octadec-11-enoyl-sn-glycerol 3-phosphate + Triacylglycerol (16:0/18:1(11Z)/16:0) | cytosol | - | NEQG_00900-t26_1-p1 | -
Phospholipid: diacylglycerol acyltransferase (16:0) | 1,2-Diacyl-sn-glycerol (1,2-di-(11Z)-octadecenoyl, 18:1(11Z)/18:1(11Z)) + 1-(11Z)-octadecenoyl,2-hexadecanoyl-sn-glycerol 3-phosphate -> 1-octadec-11-enoyl-sn-glycerol 3-phosphate + Triacylglycerol (18:1(11Z)/18:1(11Z)/16:0) | cytosol | - | NEQG_00900-t26_1-p1 | -
Phospholipid: diacylglycerol acyltransferase (16:0) | 1,2-Diacyl-sn-glycerol (1,2-di-(9Z)-octadecenoyl, 18:1(9Z)/18:1(9Z)) + 1-(11Z)-octadecenoyl,2-hexadecanoyl-sn-glycerol 3-phosphate -> 1-octadec-11-enoyl-sn-glycerol 3-phosphate + Triacylglycerol (18:1(9Z)/18:1(9Z)/16:0) | cytosol | - | NEQG_00900-t26_1-p1 | -
Phospholipid: diacylglycerol acyltransferase (16:0) | 1,2-Diacyl-sn-glycerol (1-octadecanoyl,2-(9Z)-octadecenoyl, 18:0/18:1(9Z)) + 1-(11Z)-octadecenoyl,2-hexadecanoyl-sn-glycerol 3-phosphate -> 1-octadec-11-enoyl-sn-glycerol 3-phosphate + Triacylglycerol (18:0/18:1(9Z)/16:0) | cytosol | - | NEQG_00900-t26_1-p1 | -
Phospholipid: diacylglycerol acyltransferase (18:1(11Z)) | 1,2-Diacyl-sn-glycerol (1-hexadecanoyl,2-(9Z)-octadecenoyl, 16:0/18:1(9Z)) + 1-(11Z)-octadecenoyl,2-(11Z)-octadecenoyl-sn-glycerol 3-phosphate -> 1-octadec-11-enoyl-sn-glycerol 3-phosphate + Triacylglycerol (16:0/18:1(9Z)/18:1(11Z)) | cytosol | - | NEQG_00900-t26_1-p1 | -
Phospholipid: diacylglycerol acyltransferase (18:1(11Z)) | 1,2-Diacyl-sn-glycerol (1,2-di-(11Z)-octadecenoyl, 18:1(11Z)/18:1(11Z)) + 1-(11Z)-octadecenoyl,2-(11Z)-octadecenoyl-sn-glycerol 3-phosphate -> 1-octadec-11-enoyl-sn-glycerol 3-phosphate + Triacylglycerol (18:1(11Z)/18:1(11Z)/18:1(11Z)) | cytosol | - | NEQG_00900-t26_1-p1 | -
Phospholipid: diacylglycerol acyltransferase (18:1(11Z)) | 1,2-Diacyl-sn-glycerol (1-hexadecanoyl,2-(11Z)-octadecenoyl, 16:0/18:1(11Z)) + 1-(11Z)-octadecenoyl,2-(11Z)-octadecenoyl-sn-glycerol 3-phosphate -> 1-octadec-11-enoyl-sn-glycerol 3-phosphate + Triacylglycerol (16:0/18:1(11Z)/18:1(11Z)) | cytosol | - | NEQG_00900-t26_1-p1 | -
Phospholipid: diacylglycerol acyltransferase (18:1(11Z)) | 1,2-Diacyl-sn-glycerol (1-(11Z)-octadecenoyl,2-(9Z)-octadecenoyl, 18:1(11Z)/18:1(9Z)) + 1-(11Z)-octadecenoyl,2-(11Z)-octadecenoyl-sn-glycerol 3-phosphate -> 1-octadec-11-enoyl-sn-glycerol 3-phosphate + Triacylglycerol (18:1(11Z)/18:1(9Z)/18:1(11Z)) | cytosol | - | NEQG_00900-t26_1-p1 | -
Phospholipid: diacylglycerol acyltransferase (18:1(11Z)) | 1,2-Diacyl-sn-glycerol (1-octadecanoyl,2-(9Z)-octadecenoyl, 18:0/18:1(9Z)) + 1-(11Z)-octadecenoyl,2-(11Z)-octadecenoyl-sn-glycerol 3-phosphate -> 1-octadec-11-enoyl-sn-glycerol 3-phosphate + Triacylglycerol (18:0/18:1(9Z)/18:1(11Z)) | cytosol | - | NEQG_00900-t26_1-p1 | -
Phospholipid: diacylglycerol acyltransferase (18:1(11Z)) | 1,2-Diacyl-sn-glycerol (1-(9Z)-octadecenoyl,2-(11Z)-octadecenoyl, 18:1(9Z)/18:1(11Z)) + 1-(11Z)-octadecenoyl,2-(11Z)-octadecenoyl-sn-glycerol 3-phosphate -> 1-octadec-11-enoyl-sn-glycerol 3-phosphate + Triacylglycerol (18:1(9Z)/18:1(11Z)/18:1(11Z)) | cytosol | - | NEQG_00900-t26_1-p1 | -
1-octadec-9-enoyl-sn-glycerol 3-phosphateO-acyltransferase ((11Z)-C18:1) (CoA substrate) | 1-octadec-9-enoyl-sn-glycerol 3-phosphate + (11Z)-octadecenoyl-coa -> Coenzyme A + 1-(9Z)-octadecenoyl,2-(11Z)-octadecenoyl-sn-glycerol 3-phosphate | cytosol | - | NEQG_00363-t26_1-p1 | -
Phospholipid: diacylglycerol acyltransferase (18:1(11Z)) | 1,2-Diacyl-sn-glycerol (1,2-di-(9Z)-octadecenoyl, 18:1(9Z)/18:1(9Z)) + 1-(9Z)-octadecenoyl,2-(11Z)-octadecenoyl-sn-glycerol 3-phosphate -> 1-octadec-9-enoyl-sn-glycerol 3-phosphate + Triacylglycerol (18:1(9Z)/18:1(9Z)/18:1(11Z)) | cytosol | - | NEQG_00900-t26_1-p1 | -
1-octadec-9-enoyl-sn-glycerol 3-phosphateO-acyltransferase (n-C16:0) (CoA substrate) | 1-octadec-9-enoyl-sn-glycerol 3-phosphate + Palmitoyl-CoA (n-C16:0CoA) -> Coenzyme A + 1-(9Z)-octadecenoyl,2-hexadecanoyl-sn-glycerol 3-phosphate | cytosol | - | NEQG_00363-t26_1-p1 | -
Phospholipid: diacylglycerol acyltransferase (16:0) | 1,2-Diacyl-sn-glycerol (1-(11Z)-octadecenoyl,2-(9Z)-octadecenoyl, 18:1(11Z)/18:1(9Z)) + 1-(9Z)-octadecenoyl,2-hexadecanoyl-sn-glycerol 3-phosphate -> 1-octadec-9-enoyl-sn-glycerol 3-phosphate + Triacylglycerol (18:1(11Z)/18:1(9Z)/16:0) | cytosol | - | NEQG_00900-t26_1-p1 | -
1-octadec-9-enoyl-sn-glycerol 3-phosphateO-acyltransferase ((9Z)-C18:1) (CoA substrate) | 1-octadec-9-enoyl-sn-glycerol 3-phosphate + (9Z)-octadecenoyl-coa -> Coenzyme A + 1,2-di-(9Z)-octadecenoyl-sn-glycerol 3-phosphate | cytosol | - | NEQG_00363-t26_1-p1 | -
Phospholipid: diacylglycerol acyltransferase (18:1(9Z)) | 1,2-Diacyl-sn-glycerol (1-hexadecanoyl,2-(11Z)-octadecenoyl, 16:0/18:1(11Z)) + 1,2-di-(9Z)-octadecenoyl-sn-glycerol 3-phosphate -> 1-octadec-9-enoyl-sn-glycerol 3-phosphate + Triacylglycerol (16:0/18:1(11Z)/18:1(9Z)) | cytosol | - | NEQG_00900-t26_1-p1 | -
Phospholipid: diacylglycerol acyltransferase (18:1(9Z)) | 1,2-Diacyl-sn-glycerol (1-hexadecanoyl,2-(9Z)-octadecenoyl, 16:0/18:1(9Z)) + 1,2-di-(9Z)-octadecenoyl-sn-glycerol 3-phosphate -> 1-octadec-9-enoyl-sn-glycerol 3-phosphate + Triacylglycerol (16:0/18:1(9Z)/18:1(9Z)) | cytosol | - | NEQG_00900-t26_1-p1 | -
Phospholipid: diacylglycerol acyltransferase (18:1(9Z)) | 1,2-Diacyl-sn-glycerol (1-(9Z)-octadecenoyl,2-(11Z)-octadecenoyl, 18:1(9Z)/18:1(11Z)) + 1,2-di-(9Z)-octadecenoyl-sn-glycerol 3-phosphate -> 1-octadec-9-enoyl-sn-glycerol 3-phosphate + Triacylglycerol (18:1(9Z)/18:1(11Z)/18:1(9Z)) | cytosol | - | NEQG_00900-t26_1-p1 | -
Phospholipid: diacylglycerol acyltransferase (18:1(9Z)) | 1,2-Diacyl-sn-glycerol (1,2-di-(11Z)-octadecenoyl, 18:1(11Z)/18:1(11Z)) + 1,2-di-(9Z)-octadecenoyl-sn-glycerol 3-phosphate -> 1-octadec-9-enoyl-sn-glycerol 3-phosphate + Triacylglycerol (18:1(11Z)/18:1(11Z)/18:1(9Z)) | cytosol | - | NEQG_00900-t26_1-p1 | -
Phospholipid: diacylglycerol acyltransferase (18:1(9Z)) | 1,2-Diacyl-sn-glycerol (1-(11Z)-octadecenoyl,2-(9Z)-octadecenoyl, 18:1(11Z)/18:1(9Z)) + 1,2-di-(9Z)-octadecenoyl-sn-glycerol 3-phosphate -> 1-octadec-9-enoyl-sn-glycerol 3-phosphate + Triacylglycerol (18:1(11Z)/18:1(9Z)/18:1(9Z)) | cytosol | - | NEQG_00900-t26_1-p1 | -
Phospholipid: diacylglycerol acyltransferase (18:1(9Z)) | 1,2-Diacyl-sn-glycerol (1,2-di-(9Z)-octadecenoyl, 18:1(9Z)/18:1(9Z)) + 1,2-di-(9Z)-octadecenoyl-sn-glycerol 3-phosphate -> 1-octadec-9-enoyl-sn-glycerol 3-phosphate + Triacylglycerol (18:1(9Z)/18:1(9Z)/18:1(9Z)) | cytosol | - | NEQG_00900-t26_1-p1 | -
Phospholipid: diacylglycerol acyltransferase (18:1(9Z)) | 1,2-Diacyl-sn-glycerol (1-octadecanoyl,2-(9Z)-octadecenoyl, 18:0/18:1(9Z)) + 1,2-di-(9Z)-octadecenoyl-sn-glycerol 3-phosphate -> 1-octadec-9-enoyl-sn-glycerol 3-phosphate + Triacylglycerol (18:0/18:1(9Z)/18:1(9Z)) | cytosol | - | NEQG_00900-t26_1-p1 | -
Phospholipid: diacylglycerol acyltransferase (16:0) | 1,2-Diacyl-sn-glycerol (1-hexadecanoyl,2-(11Z)-octadecenoyl, 16:0/18:1(11Z)) + 1-(9Z)-octadecenoyl,2-hexadecanoyl-sn-glycerol 3-phosphate -> 1-octadec-9-enoyl-sn-glycerol 3-phosphate + Triacylglycerol (16:0/18:1(11Z)/16:0) | cytosol | - | NEQG_00900-t26_1-p1 | -
Phospholipid: diacylglycerol acyltransferase (16:0) | 1,2-Diacyl-sn-glycerol (1-(9Z)-octadecenoyl,2-(11Z)-octadecenoyl, 18:1(9Z)/18:1(11Z)) + 1-(9Z)-octadecenoyl,2-hexadecanoyl-sn-glycerol 3-phosphate -> 1-octadec-9-enoyl-sn-glycerol 3-phosphate + Triacylglycerol (18:1(9Z)/18:1(11Z)/16:0) | cytosol | - | NEQG_00900-t26_1-p1 | -
Phospholipid: diacylglycerol acyltransferase (16:0) | 1,2-Diacyl-sn-glycerol (1-hexadecanoyl,2-(9Z)-octadecenoyl, 16:0/18:1(9Z)) + 1-(9Z)-octadecenoyl,2-hexadecanoyl-sn-glycerol 3-phosphate -> 1-octadec-9-enoyl-sn-glycerol 3-phosphate + Triacylglycerol (16:0/18:1(9Z)/16:0) | cytosol | - | NEQG_00900-t26_1-p1 | -
Phospholipid: diacylglycerol acyltransferase (16:0) | 1,2-Diacyl-sn-glycerol (1-octadecanoyl,2-(9Z)-octadecenoyl, 18:0/18:1(9Z)) + 1-(9Z)-octadecenoyl,2-hexadecanoyl-sn-glycerol 3-phosphate -> 1-octadec-9-enoyl-sn-glycerol 3-phosphate + Triacylglycerol (18:0/18:1(9Z)/16:0) | cytosol | - | NEQG_00900-t26_1-p1 | -
Phospholipid: diacylglycerol acyltransferase (16:0) | 1,2-Diacyl-sn-glycerol (1,2-di-(11Z)-octadecenoyl, 18:1(11Z)/18:1(11Z)) + 1-(9Z)-octadecenoyl,2-hexadecanoyl-sn-glycerol 3-phosphate -> 1-octadec-9-enoyl-sn-glycerol 3-phosphate + Triacylglycerol (18:1(11Z)/18:1(11Z)/16:0) | cytosol | - | NEQG_00900-t26_1-p1 | -
Phospholipid: diacylglycerol acyltransferase (16:0) | 1,2-Diacyl-sn-glycerol (1,2-di-(9Z)-octadecenoyl, 18:1(9Z)/18:1(9Z)) + 1-(9Z)-octadecenoyl,2-hexadecanoyl-sn-glycerol 3-phosphate -> 1-octadec-9-enoyl-sn-glycerol 3-phosphate + Triacylglycerol (18:1(9Z)/18:1(9Z)/16:0) | cytosol | - | NEQG_00900-t26_1-p1 | -
Phospholipid: diacylglycerol acyltransferase (18:1(11Z)) | 1,2-Diacyl-sn-glycerol (1-hexadecanoyl,2-(9Z)-octadecenoyl, 16:0/18:1(9Z)) + 1-(9Z)-octadecenoyl,2-(11Z)-octadecenoyl-sn-glycerol 3-phosphate -> 1-octadec-9-enoyl-sn-glycerol 3-phosphate + Triacylglycerol (16:0/18:1(9Z)/18:1(11Z)) | cytosol | - | NEQG_00900-t26_1-p1 | -
Phospholipid: diacylglycerol acyltransferase (18:1(11Z)) | 1,2-Diacyl-sn-glycerol (1-(11Z)-octadecenoyl,2-(9Z)-octadecenoyl, 18:1(11Z)/18:1(9Z)) + 1-(9Z)-octadecenoyl,2-(11Z)-octadecenoyl-sn-glycerol 3-phosphate -> 1-octadec-9-enoyl-sn-glycerol 3-phosphate + Triacylglycerol (18:1(11Z)/18:1(9Z)/18:1(11Z)) | cytosol | - | NEQG_00900-t26_1-p1 | -
Phospholipid: diacylglycerol acyltransferase (18:1(11Z)) | 1,2-Diacyl-sn-glycerol (1-(9Z)-octadecenoyl,2-(11Z)-octadecenoyl, 18:1(9Z)/18:1(11Z)) + 1-(9Z)-octadecenoyl,2-(11Z)-octadecenoyl-sn-glycerol 3-phosphate -> 1-octadec-9-enoyl-sn-glycerol 3-phosphate + Triacylglycerol (18:1(9Z)/18:1(11Z)/18:1(11Z)) | cytosol | - | NEQG_00900-t26_1-p1 | -
Phospholipid: diacylglycerol acyltransferase (18:1(11Z)) | 1,2-Diacyl-sn-glycerol (1-hexadecanoyl,2-(11Z)-octadecenoyl, 16:0/18:1(11Z)) + 1-(9Z)-octadecenoyl,2-(11Z)-octadecenoyl-sn-glycerol 3-phosphate -> 1-octadec-9-enoyl-sn-glycerol 3-phosphate + Triacylglycerol (16:0/18:1(11Z)/18:1(11Z)) | cytosol | - | NEQG_00900-t26_1-p1 | -
Phospholipid: diacylglycerol acyltransferase (18:1(11Z)) | 1,2-Diacyl-sn-glycerol (1-octadecanoyl,2-(9Z)-octadecenoyl, 18:0/18:1(9Z)) + 1-(9Z)-octadecenoyl,2-(11Z)-octadecenoyl-sn-glycerol 3-phosphate -> 1-octadec-9-enoyl-sn-glycerol 3-phosphate + Triacylglycerol (18:0/18:1(9Z)/18:1(11Z)) | cytosol | - | NEQG_00900-t26_1-p1 | -
Phospholipid: diacylglycerol acyltransferase (18:1(11Z)) | 1,2-Diacyl-sn-glycerol (1,2-di-(11Z)-octadecenoyl, 18:1(11Z)/18:1(11Z)) + 1-(9Z)-octadecenoyl,2-(11Z)-octadecenoyl-sn-glycerol 3-phosphate -> 1-octadec-9-enoyl-sn-glycerol 3-phosphate + Triacylglycerol (18:1(11Z)/18:1(11Z)/18:1(11Z)) | cytosol | - | NEQG_00900-t26_1-p1 | -
Glycerol-3-phosphate: acyl-coa acyltransferase (18:1(11Z)) | Glycerol 3-phosphate + (11Z)-octadecenoyl-coa -> 1-octadec-11-enoyl-sn-glycerol 3-phosphate + Coenzyme A | cytosol | - | NEQG_00616-t26_1-p1 | -
1-hexadecanoyl-sn-glycerol 3-phosphate O-acyltransferase ((11Z)-C18:1) (CoA substrate) | 1-hexadecanoyl-sn-glycerol 3-phosphate + (11Z)-octadecenoyl-coa -> Coenzyme A + 1-hexadecanoyl,2-(11Z)-octadecenoyl-sn-glycerol 3-phosphate | cytosol | - | NEQG_00363-t26_1-p1 | -
Phospholipid: diacylglycerol acyltransferase (18:1(11Z)) | 1,2-Diacyl-sn-glycerol (1-hexadecanoyl,2-(9Z)-octadecenoyl, 16:0/18:1(9Z)) + 1-hexadecanoyl,2-(11Z)-octadecenoyl-sn-glycerol 3-phosphate -> 1-hexadecanoyl-sn-glycerol 3-phosphate + Triacylglycerol (16:0/18:1(9Z)/18:1(11Z)) | cytosol | - | NEQG_00900-t26_1-p1 | -
1-hexadecanoyl-sn-glycerol 3-phosphate O-acyltransferase ((9Z)-C18:1) (CoA substrate) | 1-hexadecanoyl-sn-glycerol 3-phosphate + (9Z)-octadecenoyl-coa -> Coenzyme A + 1-hexadecanoyl,2-(9Z)-octadecenoyl-sn-glycerol 3-phosphate | cytosol | - | NEQG_00363-t26_1-p1 | -
Phospholipid: diacylglycerol acyltransferase (18:1(9Z)) | 1,2-Diacyl-sn-glycerol (1-(9Z)-octadecenoyl,2-(11Z)-octadecenoyl, 18:1(9Z)/18:1(11Z)) + 1-hexadecanoyl,2-(9Z)-octadecenoyl-sn-glycerol 3-phosphate -> 1-hexadecanoyl-sn-glycerol 3-phosphate + Triacylglycerol (18:1(9Z)/18:1(11Z)/18:1(9Z)) | cytosol | - | NEQG_00900-t26_1-p1 | -
Phospholipid: diacylglycerol acyltransferase (18:1(9Z)) | 1,2-Diacyl-sn-glycerol (1-(11Z)-octadecenoyl,2-(9Z)-octadecenoyl, 18:1(11Z)/18:1(9Z)) + 1-hexadecanoyl,2-(9Z)-octadecenoyl-sn-glycerol 3-phosphate -> 1-hexadecanoyl-sn-glycerol 3-phosphate + Triacylglycerol (18:1(11Z)/18:1(9Z)/18:1(9Z)) | cytosol | - | NEQG_00900-t26_1-p1 | -
Phospholipid: diacylglycerol acyltransferase (18:1(9Z)) | 1,2-Diacyl-sn-glycerol (1,2-di-(9Z)-octadecenoyl, 18:1(9Z)/18:1(9Z)) + 1-hexadecanoyl,2-(9Z)-octadecenoyl-sn-glycerol 3-phosphate -> 1-hexadecanoyl-sn-glycerol 3-phosphate + Triacylglycerol (18:1(9Z)/18:1(9Z)/18:1(9Z)) | cytosol | - | NEQG_00900-t26_1-p1 | -
Phospholipid: diacylglycerol acyltransferase (18:1(9Z)) | 1,2-Diacyl-sn-glycerol (1-hexadecanoyl,2-(11Z)-octadecenoyl, 16:0/18:1(11Z)) + 1-hexadecanoyl,2-(9Z)-octadecenoyl-sn-glycerol 3-phosphate -> 1-hexadecanoyl-sn-glycerol 3-phosphate + Triacylglycerol (16:0/18:1(11Z)/18:1(9Z)) | cytosol | - | NEQG_00900-t26_1-p1 | -
Phospholipid: diacylglycerol acyltransferase (18:1(9Z)) | 1,2-Diacyl-sn-glycerol (1-hexadecanoyl,2-(9Z)-octadecenoyl, 16:0/18:1(9Z)) + 1-hexadecanoyl,2-(9Z)-octadecenoyl-sn-glycerol 3-phosphate -> 1-hexadecanoyl-sn-glycerol 3-phosphate + Triacylglycerol (16:0/18:1(9Z)/18:1(9Z)) | cytosol | - | NEQG_00900-t26_1-p1 | -
Phospholipid: diacylglycerol acyltransferase (18:1(9Z)) | 1,2-Diacyl-sn-glycerol (1-octadecanoyl,2-(9Z)-octadecenoyl, 18:0/18:1(9Z)) + 1-hexadecanoyl,2-(9Z)-octadecenoyl-sn-glycerol 3-phosphate -> 1-hexadecanoyl-sn-glycerol 3-phosphate + Triacylglycerol (18:0/18:1(9Z)/18:1(9Z)) | cytosol | - | NEQG_00900-t26_1-p1 | -
Phospholipid: diacylglycerol acyltransferase (18:1(9Z)) | 1,2-Diacyl-sn-glycerol (1,2-di-(11Z)-octadecenoyl, 18:1(11Z)/18:1(11Z)) + 1-hexadecanoyl,2-(9Z)-octadecenoyl-sn-glycerol 3-phosphate -> 1-hexadecanoyl-sn-glycerol 3-phosphate + Triacylglycerol (18:1(11Z)/18:1(11Z)/18:1(9Z)) | cytosol | - | NEQG_00900-t26_1-p1 | -
Phospholipid: diacylglycerol acyltransferase (18:1(11Z)) | 1,2-Diacyl-sn-glycerol (1-(11Z)-octadecenoyl,2-(9Z)-octadecenoyl, 18:1(11Z)/18:1(9Z)) + 1-hexadecanoyl,2-(11Z)-octadecenoyl-sn-glycerol 3-phosphate -> 1-hexadecanoyl-sn-glycerol 3-phosphate + Triacylglycerol (18:1(11Z)/18:1(9Z)/18:1(11Z)) | cytosol | - | NEQG_00900-t26_1-p1 | -
Phospholipid: diacylglycerol acyltransferase (18:1(11Z)) | 1,2-Diacyl-sn-glycerol (1,2-di-(9Z)-octadecenoyl, 18:1(9Z)/18:1(9Z)) + 1-hexadecanoyl,2-(11Z)-octadecenoyl-sn-glycerol 3-phosphate -> 1-hexadecanoyl-sn-glycerol 3-phosphate + Triacylglycerol (18:1(9Z)/18:1(9Z)/18:1(11Z)) | cytosol | - | NEQG_00900-t26_1-p1 | -
Phospholipid: diacylglycerol acyltransferase (18:1(11Z)) | 1,2-Diacyl-sn-glycerol (1-octadecanoyl,2-(9Z)-octadecenoyl, 18:0/18:1(9Z)) + 1-hexadecanoyl,2-(11Z)-octadecenoyl-sn-glycerol 3-phosphate -> 1-hexadecanoyl-sn-glycerol 3-phosphate + Triacylglycerol (18:0/18:1(9Z)/18:1(11Z)) | cytosol | - | NEQG_00900-t26_1-p1 | -
Phospholipid: diacylglycerol acyltransferase (18:1(11Z)) | 1,2-Diacyl-sn-glycerol (1-hexadecanoyl,2-(11Z)-octadecenoyl, 16:0/18:1(11Z)) + 1-hexadecanoyl,2-(11Z)-octadecenoyl-sn-glycerol 3-phosphate -> 1-hexadecanoyl-sn-glycerol 3-phosphate + Triacylglycerol (16:0/18:1(11Z)/18:1(11Z)) | cytosol | - | NEQG_00900-t26_1-p1 | -
Phospholipid: diacylglycerol acyltransferase (18:1(11Z)) | 1,2-Diacyl-sn-glycerol (1-(9Z)-octadecenoyl,2-(11Z)-octadecenoyl, 18:1(9Z)/18:1(11Z)) + 1-hexadecanoyl,2-(11Z)-octadecenoyl-sn-glycerol 3-phosphate -> 1-hexadecanoyl-sn-glycerol 3-phosphate + Triacylglycerol (18:1(9Z)/18:1(11Z)/18:1(11Z)) | cytosol | - | NEQG_00900-t26_1-p1 | -
Phospholipid: diacylglycerol acyltransferase (18:1(11Z)) | 1,2-Diacyl-sn-glycerol (1,2-di-(11Z)-octadecenoyl, 18:1(11Z)/18:1(11Z)) + 1-hexadecanoyl,2-(11Z)-octadecenoyl-sn-glycerol 3-phosphate -> 1-hexadecanoyl-sn-glycerol 3-phosphate + Triacylglycerol (18:1(11Z)/18:1(11Z)/18:1(11Z)) | cytosol | - | NEQG_00900-t26_1-p1 | -
Delta5 desaturase (18:2(9Z,12Z)/18:3(5Z,9Z,12Z)) | Diacylglyceryl-N,N,N-trimethylhomoserine (18:2(9Z,12Z)/18:2(9Z,12Z)) + 2 Nicotinamide adenine dinucleotide - reduced + O2 -> Diacylglyceryl-N,N,N-trimethylhomoserine (18:2(9Z,12Z)/18:3(5Z,9Z,12Z)) + 2 H2O + 2 Nicotinamide adenine dinucleotide | cytosol | - | NEQG_00397-t26_1-p1 | -
Glycerol-3-phosphate: acyl-coa acyltransferase (16:0) | Glycerol 3-phosphate + Palmitoyl-CoA (n-C16:0CoA) -> 1-hexadecanoyl-sn-glycerol 3-phosphate + Coenzyme A | cytosol | 2.3.1.15 | NEQG_00616-t26_1-p1 | -
Delta5 desaturase (18:1(9Z)/18:3(5Z,9Z,12Z)) (PE) | 2 Nicotinamide adenine dinucleotide - reduced + O2 + Phosphatidylethanolamine (18:1(9Z)/18:2(9Z,12Z)) -> 2 H2O + 2 Nicotinamide adenine dinucleotide + Phosphatidylethanolamine (18:1(9Z)/18:3(5Z,9Z,12Z)) | cytosol | - | NEQG_00397-t26_1-p1 | -
Phosphatidylcholine diacylglycerol acyltransferase | 1 2 Diacylglycerol yeast specific + Phosphatidylcholine yeast specific -> 1 Acyl sn glycerol 3 phosphocholine yeast specific + Triglyceride yeast specific | cytosol | - | NEQG_00900-t26_1-p1 | -
Long-chain acyl-CoA synthetase (18:1(9Z)) | ATP + Coenzyme A + Octadecenoate (18:1(9Z)) -> AMP + (9Z)-octadecenoyl-coa + Diphosphate | cytosol | - | NEQG_01943-t26_1-p1 | -
Glycerol-3-phosphate: acyl-coa acyltransferase (18:1(9Z)) | Glycerol 3-phosphate + (9Z)-octadecenoyl-coa -> 1-octadec-9-enoyl-sn-glycerol 3-phosphate + Coenzyme A | cytosol | - | NEQG_00616-t26_1-p1 | -
1-octadecanoyl-sn-glycerol 3-phosphate O-acyltransferase ((9Z)-C18:1) (CoA substrate) | 1-octadecanoyl-sn-glycerol 3-phosphate + (9Z)-octadecenoyl-coa -> Coenzyme A + 1-octadecanoyl,2-(9Z)-octadecenoyl-sn-glycerol 3-phosphate | cytosol | - | NEQG_00363-t26_1-p1 | -
Phospholipid: diacylglycerol acyltransferase (18:1(9Z)) | 1,2-Diacyl-sn-glycerol (1-hexadecanoyl,2-(11Z)-octadecenoyl, 16:0/18:1(11Z)) + 1-octadecanoyl,2-(9Z)-octadecenoyl-sn-glycerol 3-phosphate -> 1-octadecanoyl-sn-glycerol 3-phosphate + Triacylglycerol (16:0/18:1(11Z)/18:1(9Z)) | cytosol | - | NEQG_00900-t26_1-p1 | -
Phospholipid: diacylglycerol acyltransferase (18:1(9Z)) | 1,2-Diacyl-sn-glycerol (1-(9Z)-octadecenoyl,2-(11Z)-octadecenoyl, 18:1(9Z)/18:1(11Z)) + 1-octadecanoyl,2-(9Z)-octadecenoyl-sn-glycerol 3-phosphate -> 1-octadecanoyl-sn-glycerol 3-phosphate + Triacylglycerol (18:1(9Z)/18:1(11Z)/18:1(9Z)) | cytosol | - | NEQG_00900-t26_1-p1 | -
Phospholipid: diacylglycerol acyltransferase (18:1(9Z)) | 1,2-Diacyl-sn-glycerol (1,2-di-(9Z)-octadecenoyl, 18:1(9Z)/18:1(9Z)) + 1-octadecanoyl,2-(9Z)-octadecenoyl-sn-glycerol 3-phosphate -> 1-octadecanoyl-sn-glycerol 3-phosphate + Triacylglycerol (18:1(9Z)/18:1(9Z)/18:1(9Z)) | cytosol | - | NEQG_00900-t26_1-p1 | -
Phospholipid: diacylglycerol acyltransferase (18:1(9Z)) | 1,2-Diacyl-sn-glycerol (1-octadecanoyl,2-(9Z)-octadecenoyl, 18:0/18:1(9Z)) + 1-octadecanoyl,2-(9Z)-octadecenoyl-sn-glycerol 3-phosphate -> 1-octadecanoyl-sn-glycerol 3-phosphate + Triacylglycerol (18:0/18:1(9Z)/18:1(9Z)) | cytosol | - | NEQG_00900-t26_1-p1 | -
Phospholipid: diacylglycerol acyltransferase (18:1(9Z)) | 1,2-Diacyl-sn-glycerol (1-hexadecanoyl,2-(9Z)-octadecenoyl, 16:0/18:1(9Z)) + 1-octadecanoyl,2-(9Z)-octadecenoyl-sn-glycerol 3-phosphate -> 1-octadecanoyl-sn-glycerol 3-phosphate + Triacylglycerol (16:0/18:1(9Z)/18:1(9Z)) | cytosol | - | NEQG_00900-t26_1-p1 | -
Phospholipid: diacylglycerol acyltransferase (18:1(9Z)) | 1,2-Diacyl-sn-glycerol (1,2-di-(11Z)-octadecenoyl, 18:1(11Z)/18:1(11Z)) + 1-octadecanoyl,2-(9Z)-octadecenoyl-sn-glycerol 3-phosphate -> 1-octadecanoyl-sn-glycerol 3-phosphate + Triacylglycerol (18:1(11Z)/18:1(11Z)/18:1(9Z)) | cytosol | - | NEQG_00900-t26_1-p1 | -
Phospholipid: diacylglycerol acyltransferase (18:1(9Z)) | 1,2-Diacyl-sn-glycerol (1-(11Z)-octadecenoyl,2-(9Z)-octadecenoyl, 18:1(11Z)/18:1(9Z)) + 1-octadecanoyl,2-(9Z)-octadecenoyl-sn-glycerol 3-phosphate -> 1-octadecanoyl-sn-glycerol 3-phosphate + Triacylglycerol (18:1(11Z)/18:1(9Z)/18:1(9Z)) | cytosol | - | NEQG_00900-t26_1-p1 | -
Delta5 desaturase (18:1(11Z)/18:3(5Z,9Z,12Z)) (PE) | 2 Nicotinamide adenine dinucleotide - reduced + O2 + Phosphatidylethanolamine (18:1(11Z)/18:2(9Z,12Z)) -> 2 H2O + 2 Nicotinamide adenine dinucleotide + Phosphatidylethanolamine (18:1(11Z)/18:3(5Z,9Z,12Z)) | cytosol | - | NEQG_00397-t26_1-p1 | -
Triglycerol synthesis | 0.01 1 2 Diacylglycerol yeast specific + 0.02 Decanoyl-CoA (n-C10:0CoA) + 0.06 Dodecanoyl-CoA (n-C12:0CoA) + 0.17 Hexadecenoyl-CoA (n-C16:1CoA) + 0.09 Octadecynoyl CoA n C182CoA + 0.24 Octadecenoyl-CoA (n-C18:1CoA) + 0.27 Palmitoyl-CoA (n-C16:0CoA) + 0.05 Stearoyl-CoA (n-C18:0CoA) + 0.1 Tetradecanoyl-CoA (n-C14:0CoA) -> Coenzyme A + 0.01 Triglyceride yeast specific | cytosol | - | NEQG_01135-t26_1-p1 | -
Delta5 desaturase (16:0/18:3(5Z,9Z,12Z)) | Diacylglyceryl-N,N,N-trimethylhomoserine (16:0/18:2(9Z,12Z)) + 2 Nicotinamide adenine dinucleotide - reduced + O2 -> Diacylglyceryl-N,N,N-trimethylhomoserine (16:0/18:3(5Z,9Z,12Z)) + 2 H2O + 2 Nicotinamide adenine dinucleotide | cytosol | - | NEQG_00397-t26_1-p1 | -
Delta5 desaturase (18:1(11Z)/18:3(5Z,9Z,12Z)) (DGTS) | Diacylglyceryl-N,N,N-trimethylhomoserine (18:1(11Z)/18:2(9Z,12Z)) + 2 Nicotinamide adenine dinucleotide - reduced + O2 -> Diacylglyceryl-N,N,N-trimethylhomoserine (18:1(11Z)/18:3(5Z,9Z,12Z)) + 2 H2O + 2 Nicotinamide adenine dinucleotide | cytosol | - | NEQG_00397-t26_1-p1 | -
Long-chain acyl-CoA synthetase (18:0) | ATP + Coenzyme A + Octadecanoate (n-C18:0) -> AMP + Octadecanoyl-coa + Diphosphate | cytosol | - | NEQG_01943-t26_1-p1 | -
Glycerol-3-phosphate: acyl-coa acyltransferase (18:0) | Glycerol 3-phosphate + Octadecanoyl-coa -> 1-octadecanoyl-sn-glycerol 3-phosphate + Coenzyme A | cytosol | - | NEQG_00616-t26_1-p1 | -
Delta5 desaturase (18:0/18:3(5Z,9Z,12Z)) | 2 Nicotinamide adenine dinucleotide - reduced + O2 + Phosphatidylethanolamine (18:0/18:2(9Z,12Z)) -> 2 H2O + 2 Nicotinamide adenine dinucleotide + Phosphatidylethanolamine (18:0/18:3(5Z,9Z,12Z)) | cytosol | - | NEQG_00397-t26_1-p1 | -